ArabidopsisCoreModel (emilpaulitz/PCM): starch degradation,Starch and sucrose metabolism
Organism: Arabidopsis thaliana
6 reactions and 10 genes.

- H2O + Starch, X+5 glucose units => Starch, X+3 glucose units + Maltose in the chloroplast. amylase (EC 3.2.1.1, 3.2.1.2), encoded by (AMY3 [At1g69830] and BAM6 [At2g32290]) or (AMY3 [At1g69830] and BAM1 [At3g23920]) or (AMY3 [At1g69830] and BAM2 [At4g00490]) or (AMY3 [At1g69830] and BAM5 [At4g15210]) or (AMY3 [At1g69830] and CT-BMY [At4g17090]) or (AMY3 [At1g69830] and BMY3 [At5g18670]). KEGG R06159.
- Maltose + Starch, X+1 glucose units => Starch, X+2 glucose units + D-Glucose in the chloroplast. disproportionating enzyme (EC 2.4.1.25), encoded by DPE2 [At2g40840] or DPE1 [At5g64860]. KEGG R06069.
- Starch, X+2 glucose units + Maltose => Starch, X+3 glucose units + D-Glucose in the chloroplast. disproportionating enzyme (EC 2.4.1.25), encoded by DPE2 [At2g40840] or DPE1 [At5g64860]. KEGG R06069.
- H2O + Starch, X+3 glucose units => Maltose + Starch, X+1 glucose units in the chloroplast. amylase (EC 3.2.1.1, 3.2.1.2), encoded by (AMY3 [At1g69830] and BAM6 [At2g32290]) or (AMY3 [At1g69830] and BAM1 [At3g23920]) or (AMY3 [At1g69830] and BAM2 [At4g00490]) or (AMY3 [At1g69830] and BAM5 [At4g15210]) or (AMY3 [At1g69830] and CT-BMY [At4g17090]) or (AMY3 [At1g69830] and BMY3 [At5g18670]). KEGG R06159.
- 2 Starch, X+3 glucose units => D-Glucose + Starch, X+5 glucose units in the chloroplast. disproportionating enzyme (EC 2.4.1.25), encoded by DPE2 [At2g40840] or DPE1 [At5g64860]. KEGG R06069.
- Orthophosphate + Starch, X+2 glucose units => Starch, X+1 glucose units + Glucose 1-phosphate in the chloroplast. (starch) phosphorylase (EC 3.2.1.1, 2.4.1.1), encoded by AMY3 [At1g69830] and PHS2 [At3g46970].

Genes: AMY3, BAM6, BAM1, BAM2, BAM5, CT-BMY, BMY3, DPE2, DPE1, PHS2